One subsystem of 446043.0 (lanl/friendlyNets), a genome-scale metabolic model of uncultured Lachnospira sp.: 11 reactions and 4 genes.
The model file names no subsystems; reactions are grouped by the subsystem or pathway that their identifiers have in BiGG, VMH, KEGG or MetaCyc, so a group may be only a fragment of its pathway.

1. biotin synthase, EC 2.8.1.6
   Dethiobiotin + 2 S-Adenosyl-L-methionine + L-Cysteine => L-Alanine + 2 L-Methionine + BIOT + 2 5'-Deoxyadenosine  (cytosol)
   Genes: SCJ73406.1

2. rxn41452_c0, EC 2.1.1.197
   S-Adenosyl-L-methionine + Malonyl-acyl-carrierprotein- => S-Adenosyl-homocysteine + Malonyl-acp-methyl-ester  (cytosol)

3. 3-oxo-glutaryl-[acp] methyl ester synthase
   Malonyl-acp-methyl-ester + Malonyl-acyl-carrierprotein- <=> CO2 + ACP + 3-Ketoglutaryl-ACP-methyl-ester  (cytosol)
   Genes: SCJ60130.1

4. 3-oxo-glutaryl-[acp] methyl ester reductase, EC 1.1.1.100
   3-Ketoglutaryl-ACP-methyl-ester + NADPH + H+ <=> 3-Hydroxyglutaryl-ACP-methyl-ester + NADP  (cytosol)
   Genes: SCJ60112.1

5. RXN-11477, EC 4.2.1.59
   3-Hydroxyglutaryl-ACP-methyl-ester => Enoylglutaryl-ACP-methyl-esters + H2O  (cytosol)
   Genes: SCJ60171.1

6. RXN-11478, EC 1.3.1.10
   NADPH + H+ + Enoylglutaryl-ACP-methyl-esters => Glutaryl-ACP-methyl-esters + NADP  (cytosol)

7. RXN-11479, EC 2.3.1.41
   Malonyl-acyl-carrierprotein- + Glutaryl-ACP-methyl-esters => CO2 + ACP + 3-Ketopimeloyl-ACP-methyl-esters  (cytosol)

8. 3-oxo-pimeloyl-[acp] methyl ester reductase, EC 1.1.1.100
   3-Ketopimeloyl-ACP-methyl-esters + NADPH + H+ <=> NADP + 3-hydroxypimeloyl-ACP-methyl-esters  (cytosol)
   Genes: SCJ60112.1

9. RXN-11481, EC 4.2.1.59
   3-hydroxypimeloyl-ACP-methyl-esters => Enoylpimeloyl-ACP-methyl-esters + H2O  (cytosol)
   Genes: SCJ60171.1

10. RXN-11482, EC 1.3.1.10
   NADPH + H+ + Enoylpimeloyl-ACP-methyl-esters => NADP + O-[S-(6-methoxycarbonylhexanoyl)pantetheine-4'-phosphoryl]-L-serine(1-) residue  (cytosol)

11. rxn46124_c0
   NAD + Glutaryl-ACP-methyl-esters => NADH + H+ + Enoylglutaryl-ACP-methyl-esters  (cytosol)

Genes: SCJ60112.1, SCJ60171.1, SCJ60130.1, SCJ73406.1

Subsystem: biotin biosynthesis I